One subsystem of EMBL GEMs Atopobium vaginae PB189 T1 4, a genome-scale metabolic model of Atopobium vaginae PB189 T1 4: 8 reactions and 5 genes.
The model file names no subsystems; reactions are grouped by the subsystem or pathway that their identifiers have in BiGG, VMH, KEGG or MetaCyc, so a group may be only a fragment of its pathway.

1. Cadmium (+2) transport in via permease (no H+)
   Cadmium [periplasm] -> Cadmium [cytosol]

2. Chloride transport out via proton antiport (2:1) (periplasm)
   H+ [cytosol] + 2 Chloride [periplasm] -> 2 Chloride [cytosol] + H+ [periplasm]
   Genes: WP_006304609.1

3. Enterochelin Esterase, EC 3.1.1
   Enterochelin + 3 H2O -> 3 2,3-dihydroxybenzoylserine + 3 H+  (cytosol)

4. Potassium transport in via proton symport (periplasm)
   H+ [periplasm] + Potassium [periplasm] -> H+ [cytosol] + Potassium [cytosol]
   Genes: WP_006304244.1

5. Magnesium (Mg+2) ABC transporter (ubtake, periplasm), EC 3.6.3.2
   ATP [cytosol] + H2O [cytosol] + Magnesium [periplasm] -> ADP [cytosol] + H+ [cytosol] + Magnesium [cytosol] + Phosphate [cytosol]
   Genes: WP_006303595.1 or WP_006304379.1

6. Ammonia reversible transport (periplasm)
   Ammonium [periplasm] <-> Ammonium [cytosol]
   Genes: none (spontaneous)

7. Phosphate reversible transport via symport (periplasm)
   H+ [periplasm] + Phosphate [periplasm] <-> H+ [cytosol] + Phosphate [cytosol]

8. Zinc (Zn+2) ABC transporter, efflux (periplasm), EC 3.6.3.5
   ATP [cytosol] + H2O [cytosol] + Zinc [cytosol] -> ADP [cytosol] + H+ [cytosol] + Phosphate [cytosol] + Zinc [periplasm]
   Genes: WP_006304137.1

Subsystem: Inorganic Ion Transport and Metabolism